Ascorbate and Aldarate Metabolism in Mus musculus
Subsystem of 1752-0509-4-140-s5 (pvilaca/metabolicmodels), a genome-scale metabolic model of Mus musculus. It holds 13 reactions and 12 genes.

reaction | equation | compartment | EC | gene rule | PMID
GLACOm: D-Glucuronolactone:NAD+ oxidoreductase, mitochondrial | D-glucurono-6,3-lactone + 2 H2O + NAD+ -> D-Glucarate + 3 H+ + NADH | mitochondrion | 1.2.1.3 | (Aldh4a1) or (Aldh2) or (Aldh4a1) or (Aldh1b1) | -
GLNLASEer: Gluconolactonase, endoplasmic reticulum | guln(r) + H+ <-> L-Gulono-1,4-lactone + H2O | endoplasmic reticulum | 3.1.1.17, 3.1.1.25 | - | -
GLRASE: Glucuronolactone reductase | L-Gulono-1,4-lactone + NADP+ <-> D-glucurono-6,3-lactone + H+ + NADPH | cytosol | 1.1.1.20 | - | -
GLACO: D-Glucuronolactone:NAD+ oxidoreductase | D-glucurono-6,3-lactone + 2 H2O + NAD+ -> D-Glucarate + 3 H+ + NADH | cytosol | 1.2.1.3 | (Aldh9a1) or (Aldh1a3) or (Aldh3a2) or (Aldh1a2) or (Aldh3a1) or (Aldh1a2) or (Aldh1a1) or (Aldh3b1) or (Aldh1a2) or | -
UROLACer: Uronolactonase, endoplasmic reticulum | D-Glucuronate + H+ <-> D-glucurono-6,3-lactone + H2O | endoplasmic reticulum | 3.1.1.19 | - | -
ASCBOX: Ascorbic acid oxidase | ascb-L(c) + 2 H+ + 2 Superoxide anion -> Dehydroascorbate + 2 Hydrogen peroxide | cytosol | - | - | -
DASCBH: L-Dehydroascorbate lactonohydrolase | Dehydroascorbate + H2O -> 2,3-Dioxo-L-gulonate + H+ | cytosol | 3.1.1.17 | - | -
DOGULND1: 2,3-dioxo-L-gulonate decarboxylase (L-lyxonate-forming) | 2,3-Dioxo-L-gulonate + H2O -> CO2 + L-lyxonate | cytosol | 4.1.1.- | - | -
DOGULND2: 2,3-dioxo-L-gulonate decarboxylase (L-xylonate-forming) | 2,3-Dioxo-L-gulonate + H2O -> CO2 + L-Xylonate | cytosol | 4.1.1.- | - | -
DOGULNO1: 2,3-dioxo-L-gulonate:hydrogen peroxide oxireductase | 2,3-Dioxo-L-gulonate + Hydrogen peroxide -> 2 H+ + Oxalate + L-Threonate | cytosol | - | - | -
DOGULNO2: 2,3-dioxo-L-gulonate:hydrogen peroxide oxireductase | 2,3-Dioxo-L-gulonate + H2O -> L-Erythrulose + H+ + Oxalate | cytosol | - | - | -
DASCBR: Dehydroascorbate reductase | Dehydroascorbate + H+ + NADPH -> ascb-L(c) + NADP+ | cytosol | - | (Glrx) or (Glrx2) or (Glrx2) | -
GTHDH: Glutathione dehydrogenase (dehydroascorbate reductase) | Dehydroascorbate + 2 Reduced glutathione -> ascb-L(c) + Oxidized glutathione | cytosol | 1.8.5.1 | - | -

Genes: Glrx, Glrx2, Aldh9a1, Aldh1a3, Aldh3a2, Aldh1a2, Aldh3a1, Aldh1a1, Aldh3b1, Aldh4a1, Aldh2, Aldh1b1